Transport in Homo sapiens (part 28 of 102)
Subsystem of EC_HMR_wBiomass (SysBioChalmers/EnzymeConstrained_humanModels), a genome-scale metabolic model of Homo sapiens. It holds 22879 reactions.
The model file names no subsystems; reactions are grouped by the subsystem or pathway that their identifiers have in BiGG, VMH, KEGG or MetaCyc, so a group may be only a fragment of its pathway.

6300. (No1) (HMR_2380No1)
   0.0060562 prot_O95864 [peroxisome] + pmet_HMR_2380 [cytosol] → arachidonyl-CoA [cytosol] + 2 H2O [cytosol] + NADP+ [cytosol]

6301. (No2) (HMR_2380No2)
   0.000793651 prot_O60427 [peroxisome] + pmet_HMR_2380 [cytosol] → arachidonyl-CoA [cytosol] + 2 H2O [cytosol] + NADP+ [cytosol]

6302. (No3) (HMR_2380No3)
   0.000793651 prot_Q9Y5Q0 [peroxisome] + pmet_HMR_2380 [cytosol] → arachidonyl-CoA [cytosol] + 2 H2O [cytosol] + NADP+ [cytosol]

6303. (No1) (HMR_2383No1)
   0.000102881 prot_Q9NYP7 [peroxisome] + pmet_HMR_2383 [cytosol] → 3-oxo-docosa-7,10,13,16-all-cis-tetraenoyl-CoA [cytosol] + CO2 [cytosol] + CoA [cytosol]

6304. (No1) (HMR_2387No1)
   3-oxo-docosa-7,10,13,16-all-cis-tetraenoyl-CoA [cytosol] + H+ [cytosol] + NADPH [cytosol] + 4.78927e-05 prot_Q53GQ0 [peroxisome] → 3(S)-hydroxy-docosa-7,10,13,16-all-cis-tetraenoyl-CoA [cytosol] + NADP+ [cytosol]

6305. (No2) (HMR_2383No2)
   0.000102881 prot_Q9BW60 [peroxisome] + pmet_HMR_2383 [cytosol] → 3-oxo-docosa-7,10,13,16-all-cis-tetraenoyl-CoA [cytosol] + CO2 [cytosol] + CoA [cytosol]

6306. (No3) (HMR_2383No3)
   0.000102881 prot_Q9GZR5 [peroxisome] + pmet_HMR_2383 [cytosol] → 3-oxo-docosa-7,10,13,16-all-cis-tetraenoyl-CoA [cytosol] + CO2 [cytosol] + CoA [cytosol]

6307. (No4) (HMR_2383No4)
   0.000102881 prot_Q9HB03 [peroxisome] + pmet_HMR_2383 [cytosol] → 3-oxo-docosa-7,10,13,16-all-cis-tetraenoyl-CoA [cytosol] + CO2 [cytosol] + CoA [cytosol]

6308. (No5) (HMR_2383No5)
   0.000102881 prot_A1L3X0 [peroxisome] + pmet_HMR_2383 [cytosol] → 3-oxo-docosa-7,10,13,16-all-cis-tetraenoyl-CoA [cytosol] + CO2 [cytosol] + CoA [cytosol]

6309. (No6) (HMR_2383No6)
   0.000102881 prot_Q9H5J4 [peroxisome] + pmet_HMR_2383 [cytosol] → 3-oxo-docosa-7,10,13,16-all-cis-tetraenoyl-CoA [cytosol] + CO2 [cytosol] + CoA [cytosol]

6310. (No1) (HMR_2389No1)
   6.61376e-11 prot_Q9P035 [peroxisome] + pmet_HMR_2389 [cytosol] → (2E,7Z,10Z,13Z,16Z)-docosapentaenoyl-CoA [cytosol] + H2O [cytosol]

6311. (No2) (HMR_2389No2)
   6.61376e-11 prot_Q9BW72 [peroxisome] + pmet_HMR_2389 [cytosol] → (2E,7Z,10Z,13Z,16Z)-docosapentaenoyl-CoA [cytosol] + H2O [cytosol]

6312. (No3) (HMR_2389No3)
   6.61376e-11 prot_B0YJ81 [peroxisome] + pmet_HMR_2389 [cytosol] → (2E,7Z,10Z,13Z,16Z)-docosapentaenoyl-CoA [cytosol] + H2O [cytosol]

6313. (No4) (HMR_2389No4)
   6.61376e-11 prot_Q5VWC8 [peroxisome] + pmet_HMR_2389 [cytosol] → (2E,7Z,10Z,13Z,16Z)-docosapentaenoyl-CoA [cytosol] + H2O [cytosol]

6314. (No5) (HMR_2389No5)
   6.61376e-11 prot_Q6Y1H2 [peroxisome] + pmet_HMR_2389 [cytosol] → (2E,7Z,10Z,13Z,16Z)-docosapentaenoyl-CoA [cytosol] + H2O [cytosol]

6315. (No1) (HMR_2395No1)
   0.000102881 prot_Q9NYP7 [peroxisome] + pmet_HMR_2395 [cytosol] → 3-oxo-tetracosa-9,12,15,18-all-cis-tetraenoyl-CoA [cytosol] + CO2 [cytosol] + CoA [cytosol]

6316. (No1) (HMR_2397No1)
   3-oxo-tetracosa-9,12,15,18-all-cis-tetraenoyl-CoA [cytosol] + H+ [cytosol] + NADPH [cytosol] + 4.78927e-05 prot_Q53GQ0 [peroxisome] → 3(S)-hydroxy-tetracosa-12,15,18,21-all-cis-tetraenoyl-CoA [cytosol] + NADP+ [cytosol]

6317. (No2) (HMR_2395No2)
   0.000102881 prot_Q9BW60 [peroxisome] + pmet_HMR_2395 [cytosol] → 3-oxo-tetracosa-9,12,15,18-all-cis-tetraenoyl-CoA [cytosol] + CO2 [cytosol] + CoA [cytosol]

6318. (No3) (HMR_2395No3)
   0.000102881 prot_Q9GZR5 [peroxisome] + pmet_HMR_2395 [cytosol] → 3-oxo-tetracosa-9,12,15,18-all-cis-tetraenoyl-CoA [cytosol] + CO2 [cytosol] + CoA [cytosol]

6319. (No4) (HMR_2395No4)
   0.000102881 prot_Q9HB03 [peroxisome] + pmet_HMR_2395 [cytosol] → 3-oxo-tetracosa-9,12,15,18-all-cis-tetraenoyl-CoA [cytosol] + CO2 [cytosol] + CoA [cytosol]

6320. (No5) (HMR_2395No5)
   0.000102881 prot_A1L3X0 [peroxisome] + pmet_HMR_2395 [cytosol] → 3-oxo-tetracosa-9,12,15,18-all-cis-tetraenoyl-CoA [cytosol] + CO2 [cytosol] + CoA [cytosol]

6321. (No6) (HMR_2395No6)
   0.000102881 prot_Q9H5J4 [peroxisome] + pmet_HMR_2395 [cytosol] → 3-oxo-tetracosa-9,12,15,18-all-cis-tetraenoyl-CoA [cytosol] + CO2 [cytosol] + CoA [cytosol]

6322. (No1) (HMR_2399No1)
   6.61376e-11 prot_Q9P035 [peroxisome] + pmet_HMR_2399 [cytosol] → 2-trans-9,12,15,18-all-cis-tetracosapentaenoyl-CoA [cytosol] + H2O [cytosol]

6323. (No2) (HMR_2399No2)
   6.61376e-11 prot_Q9BW72 [peroxisome] + pmet_HMR_2399 [cytosol] → 2-trans-9,12,15,18-all-cis-tetracosapentaenoyl-CoA [cytosol] + H2O [cytosol]

6324. (No3) (HMR_2399No3)
   6.61376e-11 prot_B0YJ81 [peroxisome] + pmet_HMR_2399 [cytosol] → 2-trans-9,12,15,18-all-cis-tetracosapentaenoyl-CoA [cytosol] + H2O [cytosol]

6325. (No4) (HMR_2399No4)
   6.61376e-11 prot_Q5VWC8 [peroxisome] + pmet_HMR_2399 [cytosol] → 2-trans-9,12,15,18-all-cis-tetracosapentaenoyl-CoA [cytosol] + H2O [cytosol]

6326. (No5) (HMR_2399No5)
   6.61376e-11 prot_Q6Y1H2 [peroxisome] + pmet_HMR_2399 [cytosol] → 2-trans-9,12,15,18-all-cis-tetracosapentaenoyl-CoA [cytosol] + H2O [cytosol]

6327. (No1) (HMR_2401No1)
   0.00173611 prot_Q9NZ01 [peroxisome] + pmet_HMR_2401 [cytosol] → (9Z,12Z,15Z,18Z)-tetracosatetraenoyl-CoA [cytosol] + NADP+ [cytosol]

6328. (No2) (HMR_2401No2)
   0.00173611 prot_Q5HYJ1 [peroxisome] + pmet_HMR_2401 [cytosol] → (9Z,12Z,15Z,18Z)-tetracosatetraenoyl-CoA [cytosol] + NADP+ [cytosol]

6329. (No1) (HMR_2415No1)
   0.000102881 prot_Q9NYP7 [peroxisome] + pmet_HMR_2415 [cytosol] → 3-oxo-docosa-cis,cis,cis-10,13,16-trienoyl-CoA [cytosol] + CO2 [cytosol] + CoA [cytosol]

6330. (No1) (HMR_2417No1)
   3-oxo-docosa-cis,cis,cis-10,13,16-trienoyl-CoA [cytosol] + H+ [cytosol] + NADPH [cytosol] + 4.78927e-05 prot_Q53GQ0 [peroxisome] → 3(S)-hydroxy-10,13,16-all-cis-docosatrienoyl-CoA [cytosol] + NADP+ [cytosol]

6331. (No2) (HMR_2415No2)
   0.000102881 prot_Q9BW60 [peroxisome] + pmet_HMR_2415 [cytosol] → 3-oxo-docosa-cis,cis,cis-10,13,16-trienoyl-CoA [cytosol] + CO2 [cytosol] + CoA [cytosol]

6332. (No3) (HMR_2415No3)
   0.000102881 prot_Q9GZR5 [peroxisome] + pmet_HMR_2415 [cytosol] → 3-oxo-docosa-cis,cis,cis-10,13,16-trienoyl-CoA [cytosol] + CO2 [cytosol] + CoA [cytosol]

6333. (No4) (HMR_2415No4)
   0.000102881 prot_Q9HB03 [peroxisome] + pmet_HMR_2415 [cytosol] → 3-oxo-docosa-cis,cis,cis-10,13,16-trienoyl-CoA [cytosol] + CO2 [cytosol] + CoA [cytosol]

6334. (No5) (HMR_2415No5)
   0.000102881 prot_A1L3X0 [peroxisome] + pmet_HMR_2415 [cytosol] → 3-oxo-docosa-cis,cis,cis-10,13,16-trienoyl-CoA [cytosol] + CO2 [cytosol] + CoA [cytosol]

6335. (No6) (HMR_2415No6)
   0.000102881 prot_Q9H5J4 [peroxisome] + pmet_HMR_2415 [cytosol] → 3-oxo-docosa-cis,cis,cis-10,13,16-trienoyl-CoA [cytosol] + CO2 [cytosol] + CoA [cytosol]

6336. (No1) (HMR_2419No1)
   6.61376e-11 prot_Q9P035 [peroxisome] + pmet_HMR_2419 [cytosol] → H2O [cytosol] + trans,cis,cis,cis-2,10,13,16-docosatetraenoyl-CoA [cytosol]

6337. (No2) (HMR_2419No2)
   6.61376e-11 prot_Q9BW72 [peroxisome] + pmet_HMR_2419 [cytosol] → H2O [cytosol] + trans,cis,cis,cis-2,10,13,16-docosatetraenoyl-CoA [cytosol]

6338. (No3) (HMR_2419No3)
   6.61376e-11 prot_B0YJ81 [peroxisome] + pmet_HMR_2419 [cytosol] → H2O [cytosol] + trans,cis,cis,cis-2,10,13,16-docosatetraenoyl-CoA [cytosol]

6339. (No4) (HMR_2419No4)
   6.61376e-11 prot_Q5VWC8 [peroxisome] + pmet_HMR_2419 [cytosol] → H2O [cytosol] + trans,cis,cis,cis-2,10,13,16-docosatetraenoyl-CoA [cytosol]

6340. (No5) (HMR_2419No5)
   6.61376e-11 prot_Q6Y1H2 [peroxisome] + pmet_HMR_2419 [cytosol] → H2O [cytosol] + trans,cis,cis,cis-2,10,13,16-docosatetraenoyl-CoA [cytosol]

6341. (No1) (HMR_2421No1)
   0.00173611 prot_Q9NZ01 [peroxisome] + pmet_HMR_2421 [cytosol] → 10,13,16-docosatrienoyl-CoA [cytosol] + NADP+ [cytosol]

6342. (No2) (HMR_2421No2)
   0.00173611 prot_Q5HYJ1 [peroxisome] + pmet_HMR_2421 [cytosol] → 10,13,16-docosatrienoyl-CoA [cytosol] + NADP+ [cytosol]

6343. (No1) (HMR_2423No1)
   0.000102881 prot_Q9NYP7 [peroxisome] + pmet_HMR_2423 [cytosol] → 3-oxoeicosa-cis,cis-11,14-dienoyl-CoA [cytosol] + CO2 [cytosol] + CoA [cytosol]

6344. (No1) (HMR_2426No1)
   3-oxoeicosa-cis,cis-11,14-dienoyl-CoA [cytosol] + H+ [cytosol] + NADPH [cytosol] + 4.78927e-05 prot_Q53GQ0 [peroxisome] → (3S)-hydroxy-eicosa-cis,cis-11,14-dienoyl-CoA [cytosol] + NADP+ [cytosol]

6345. (No2) (HMR_2423No2)
   0.000102881 prot_Q9BW60 [peroxisome] + pmet_HMR_2423 [cytosol] → 3-oxoeicosa-cis,cis-11,14-dienoyl-CoA [cytosol] + CO2 [cytosol] + CoA [cytosol]

6346. (No3) (HMR_2423No3)
   0.000102881 prot_Q9GZR5 [peroxisome] + pmet_HMR_2423 [cytosol] → 3-oxoeicosa-cis,cis-11,14-dienoyl-CoA [cytosol] + CO2 [cytosol] + CoA [cytosol]

6347. (No4) (HMR_2423No4)
   0.000102881 prot_Q9HB03 [peroxisome] + pmet_HMR_2423 [cytosol] → 3-oxoeicosa-cis,cis-11,14-dienoyl-CoA [cytosol] + CO2 [cytosol] + CoA [cytosol]

6348. (No5) (HMR_2423No5)
   0.000102881 prot_A1L3X0 [peroxisome] + pmet_HMR_2423 [cytosol] → 3-oxoeicosa-cis,cis-11,14-dienoyl-CoA [cytosol] + CO2 [cytosol] + CoA [cytosol]

6349. (No6) (HMR_2423No6)
   0.000102881 prot_Q9H5J4 [peroxisome] + pmet_HMR_2423 [cytosol] → 3-oxoeicosa-cis,cis-11,14-dienoyl-CoA [cytosol] + CO2 [cytosol] + CoA [cytosol]

6350. (No1) (HMR_2428No1)
   6.61376e-11 prot_Q9P035 [peroxisome] + pmet_HMR_2428 [cytosol] → H2O [cytosol] + trans,cis,cis-2,11,14-eicosatrienoyl-CoA [cytosol]

6351. (No2) (HMR_2428No2)
   6.61376e-11 prot_Q9BW72 [peroxisome] + pmet_HMR_2428 [cytosol] → H2O [cytosol] + trans,cis,cis-2,11,14-eicosatrienoyl-CoA [cytosol]

6352. (No3) (HMR_2428No3)
   6.61376e-11 prot_B0YJ81 [peroxisome] + pmet_HMR_2428 [cytosol] → H2O [cytosol] + trans,cis,cis-2,11,14-eicosatrienoyl-CoA [cytosol]

6353. (No4) (HMR_2428No4)
   6.61376e-11 prot_Q5VWC8 [peroxisome] + pmet_HMR_2428 [cytosol] → H2O [cytosol] + trans,cis,cis-2,11,14-eicosatrienoyl-CoA [cytosol]

6354. (No5) (HMR_2428No5)
   6.61376e-11 prot_Q6Y1H2 [peroxisome] + pmet_HMR_2428 [cytosol] → H2O [cytosol] + trans,cis,cis-2,11,14-eicosatrienoyl-CoA [cytosol]

6355. (No1) (HMR_2430No1)
   0.00173611 prot_Q9NZ01 [peroxisome] + pmet_HMR_2430 [cytosol] → (11Z,14Z)-eicosadienoyl-CoA [cytosol] + NADP+ [cytosol]

6356. (No2) (HMR_2430No2)
   0.00173611 prot_Q5HYJ1 [peroxisome] + pmet_HMR_2430 [cytosol] → (11Z,14Z)-eicosadienoyl-CoA [cytosol] + NADP+ [cytosol]

6357. (No1) (HMR_2433No1)
   0.000102881 prot_Q9NYP7 [peroxisome] + pmet_HMR_2433 [cytosol] → 3-oxodocasa-cis,cis-13,16-dienoyl-CoA [cytosol] + CO2 [cytosol] + CoA [cytosol]

6358. (No1) (HMR_2434No1)
   3-oxodocasa-cis,cis-13,16-dienoyl-CoA [cytosol] + H+ [cytosol] + NADPH [cytosol] + 4.78927e-05 prot_Q53GQ0 [peroxisome] → (3S)-hydroxy-docasa-cis,cis-13,16-dienoyl-CoA [cytosol] + NADP+ [cytosol]

6359. (No2) (HMR_2433No2)
   0.000102881 prot_Q9BW60 [peroxisome] + pmet_HMR_2433 [cytosol] → 3-oxodocasa-cis,cis-13,16-dienoyl-CoA [cytosol] + CO2 [cytosol] + CoA [cytosol]

6360. (No3) (HMR_2433No3)
   0.000102881 prot_Q9GZR5 [peroxisome] + pmet_HMR_2433 [cytosol] → 3-oxodocasa-cis,cis-13,16-dienoyl-CoA [cytosol] + CO2 [cytosol] + CoA [cytosol]

6361. (No4) (HMR_2433No4)
   0.000102881 prot_Q9HB03 [peroxisome] + pmet_HMR_2433 [cytosol] → 3-oxodocasa-cis,cis-13,16-dienoyl-CoA [cytosol] + CO2 [cytosol] + CoA [cytosol]

6362. (No5) (HMR_2433No5)
   0.000102881 prot_A1L3X0 [peroxisome] + pmet_HMR_2433 [cytosol] → 3-oxodocasa-cis,cis-13,16-dienoyl-CoA [cytosol] + CO2 [cytosol] + CoA [cytosol]

6363. (No6) (HMR_2433No6)
   0.000102881 prot_Q9H5J4 [peroxisome] + pmet_HMR_2433 [cytosol] → 3-oxodocasa-cis,cis-13,16-dienoyl-CoA [cytosol] + CO2 [cytosol] + CoA [cytosol]

6364. (No1) (HMR_2435No1)
   6.61376e-11 prot_Q9P035 [peroxisome] + pmet_HMR_2435 [cytosol] → H2O [cytosol] + trans,cis,cis-2,13,16-docasatrienoyl-CoA [cytosol]

6365. (No2) (HMR_2435No2)
   6.61376e-11 prot_Q9BW72 [peroxisome] + pmet_HMR_2435 [cytosol] → H2O [cytosol] + trans,cis,cis-2,13,16-docasatrienoyl-CoA [cytosol]

6366. (No3) (HMR_2435No3)
   6.61376e-11 prot_B0YJ81 [peroxisome] + pmet_HMR_2435 [cytosol] → H2O [cytosol] + trans,cis,cis-2,13,16-docasatrienoyl-CoA [cytosol]

6367. (No4) (HMR_2435No4)
   6.61376e-11 prot_Q5VWC8 [peroxisome] + pmet_HMR_2435 [cytosol] → H2O [cytosol] + trans,cis,cis-2,13,16-docasatrienoyl-CoA [cytosol]

6368. (No5) (HMR_2435No5)
   6.61376e-11 prot_Q6Y1H2 [peroxisome] + pmet_HMR_2435 [cytosol] → H2O [cytosol] + trans,cis,cis-2,13,16-docasatrienoyl-CoA [cytosol]

6369. (No1) (HMR_2436No1)
   0.00173611 prot_Q9NZ01 [peroxisome] + pmet_HMR_2436 [cytosol] → (13Z,16Z)-docosadienoyl-CoA [cytosol] + NADP+ [cytosol]

6370. (No2) (HMR_2436No2)
   0.00173611 prot_Q5HYJ1 [peroxisome] + pmet_HMR_2436 [cytosol] → (13Z,16Z)-docosadienoyl-CoA [cytosol] + NADP+ [cytosol]

6371. (No1) (HMR_3444No1)
   6.82501e-06 prot_P49748 [peroxisome] + pmet_HMR_3444 [mitochondria] → 2-trans-cis,cis,cis,cis-4,8,11,14-eicosapentaenoyl-CoA [mitochondria] + FADH2 [mitochondria]

6372. (No2) (HMR_3444No2)
   pmet_HMR_3444 [mitochondria] + 0.000123457 prot_P28330 [peroxisome] → 2-trans-cis,cis,cis,cis-4,8,11,14-eicosapentaenoyl-CoA [mitochondria] + FADH2 [mitochondria]

6373. (No3) (HMR_3444No3)
   1.44676e-05 prot_P11310 [peroxisome] + pmet_HMR_3444 [mitochondria] → 2-trans-cis,cis,cis,cis-4,8,11,14-eicosapentaenoyl-CoA [mitochondria] + FADH2 [mitochondria]

6374. (No4) (HMR_3444No4)
   2.86369e-08 prot_Q9H845 [peroxisome] + pmet_HMR_3444 [mitochondria] → 2-trans-cis,cis,cis,cis-4,8,11,14-eicosapentaenoyl-CoA [mitochondria] + FADH2 [mitochondria]

6375. (No1) (HMR_3445No1)
   pmet_HMR_3445 [mitochondria] + 9.59674e-06 prot_P42126 [peroxisome] → trans-3-cis-5,8,11,14-eicosapentaenoyl-CoA [mitochondria]

6376. (No2) (HMR_3445No2)
   pmet_HMR_3445 [mitochondria] + 9.59674e-06 prot_O75521 [peroxisome] → trans-3-cis-5,8,11,14-eicosapentaenoyl-CoA [mitochondria]

6377. (No1) (HMR_3446No1)
   pmet_HMR_3446 [mitochondria] + 2.92398e-05 prot_Q16698 [peroxisome] → NADP+ [mitochondria] + trans-3-cis-8,11,14-eicosatetraenoyl-CoA [mitochondria]

6378. (No2) (HMR_3446No2)
   pmet_HMR_3446 [mitochondria] + 2.92398e-05 prot_Q9NUI1 [peroxisome] → NADP+ [mitochondria] + trans-3-cis-8,11,14-eicosatetraenoyl-CoA [mitochondria]

6379. (No1) (HMR_3447No1)
   pmet_HMR_3447 [mitochondria] + 5.68053e-08 prot_Q13011 [peroxisome] → trans-2-cis,cis,cis-8,11,14-eicosatetraenoyl-CoA [mitochondria]

6380. (No2) (HMR_3447No2)
   9.59674e-06 prot_P42126 [peroxisome] + pmet_HMR_3447 [mitochondria] → trans-2-cis,cis,cis-8,11,14-eicosatetraenoyl-CoA [mitochondria]

6381. (No3) (HMR_3447No3)
   9.59674e-06 prot_O75521 [peroxisome] + pmet_HMR_3447 [mitochondria] → trans-2-cis,cis,cis-8,11,14-eicosatetraenoyl-CoA [mitochondria]

6382. (No1) (HMR_3448No1)
   6.82501e-06 prot_P49748 [peroxisome] + pmet_HMR_3448 [mitochondria] → FADH2 [mitochondria] + trans-2-cis,cis,cis-8,11,14-eicosatetraenoyl-CoA [mitochondria]

6383. (No2) (HMR_3448No2)
   0.000123457 prot_P28330 [peroxisome] + pmet_HMR_3448 [mitochondria] → FADH2 [mitochondria] + trans-2-cis,cis,cis-8,11,14-eicosatetraenoyl-CoA [mitochondria]

6384. (No3) (HMR_3448No3)
   1.44676e-05 prot_P11310 [peroxisome] + pmet_HMR_3448 [mitochondria] → FADH2 [mitochondria] + trans-2-cis,cis,cis-8,11,14-eicosatetraenoyl-CoA [mitochondria]

6385. (No4) (HMR_3448No4)
   2.86369e-08 prot_Q9H845 [peroxisome] + pmet_HMR_3448 [mitochondria] → FADH2 [mitochondria] + trans-2-cis,cis,cis-8,11,14-eicosatetraenoyl-CoA [mitochondria]

6386. (No1) (HMR_3449No1)
   6.62933e-06 prot_P40939 [peroxisome] + pmet_HMR_3449 [mitochondria] → 3(S)-hydroxy-dihomo-gamma-linolenoyl-CoA [mitochondria]

6387. (No2) (HMR_3449No2)
   4.90167e-08 prot_P30084 [peroxisome] + pmet_HMR_3449 [mitochondria] → 3(S)-hydroxy-dihomo-gamma-linolenoyl-CoA [mitochondria]

6388. (No1) (HMR_3450No1)
   1.34745e-05 prot_Q99714 [peroxisome] + pmet_HMR_3450 [mitochondria] → 3-oxo-dihomo-gamma-linolenoyl-CoA [mitochondria] + H+ [mitochondria] + NADH [mitochondria]

6389. (No2) (HMR_3450No2)
   6.62933e-06 prot_P40939 [peroxisome] + pmet_HMR_3450 [mitochondria] → 3-oxo-dihomo-gamma-linolenoyl-CoA [mitochondria] + H+ [mitochondria] + NADH [mitochondria]

6390. (No3) (HMR_3450No3)
   1.52877e-07 prot_Q16836 [peroxisome] + pmet_HMR_3450 [mitochondria] → 3-oxo-dihomo-gamma-linolenoyl-CoA [mitochondria] + H+ [mitochondria] + NADH [mitochondria]

6391. (No1) (HMR_3451No1)
   6.62933e-06 prot_P40939 [peroxisome] + pmet_HMR_3451 [mitochondria] → acetyl-CoA [mitochondria] + gamma-linolenoyl-CoA [mitochondria]

6392. (No2) (HMR_3451No2)
   1.87688e-05 prot_P55084 [peroxisome] + pmet_HMR_3451 [mitochondria] → acetyl-CoA [mitochondria] + gamma-linolenoyl-CoA [mitochondria]

6393. (No3) (HMR_3451No3)
   1.87688e-05 prot_P42765 [peroxisome] + pmet_HMR_3451 [mitochondria] → acetyl-CoA [mitochondria] + gamma-linolenoyl-CoA [mitochondria]

6394. (No1) (HMR_3452No1)
   6.82501e-06 prot_P49748 [peroxisome] + pmet_HMR_3452 [mitochondria] → (2E,6Z,9Z,12Z)-octadecatetraenoyl-CoA [mitochondria] + FADH2 [mitochondria]

6395. (No2) (HMR_3452No2)
   0.000123457 prot_P28330 [peroxisome] + pmet_HMR_3452 [mitochondria] → (2E,6Z,9Z,12Z)-octadecatetraenoyl-CoA [mitochondria] + FADH2 [mitochondria]

6396. (No3) (HMR_3452No3)
   1.44676e-05 prot_P11310 [peroxisome] + pmet_HMR_3452 [mitochondria] → (2E,6Z,9Z,12Z)-octadecatetraenoyl-CoA [mitochondria] + FADH2 [mitochondria]

6397. (No4) (HMR_3452No4)
   2.86369e-08 prot_Q9H845 [peroxisome] + pmet_HMR_3452 [mitochondria] → (2E,6Z,9Z,12Z)-octadecatetraenoyl-CoA [mitochondria] + FADH2 [mitochondria]

6398. (No1) (HMR_3453No1)
   6.62933e-06 prot_P40939 [peroxisome] + pmet_HMR_3453 [mitochondria] → 3(S)-hydroxy-(6Z,9Z,12Z)-octadecatrienoyl-CoA [mitochondria]

6399. (No2) (HMR_3453No2)
   4.90167e-08 prot_P30084 [peroxisome] + pmet_HMR_3453 [mitochondria] → 3(S)-hydroxy-(6Z,9Z,12Z)-octadecatrienoyl-CoA [mitochondria]

6400. (No1) (HMR_3454No1)
   1.34745e-05 prot_Q99714 [peroxisome] + pmet_HMR_3454 [mitochondria] → 3-oxo-(6Z,9Z,12Z)-octadecatrienoyl-CoA [mitochondria] + H+ [mitochondria] + NADH [mitochondria]

6401. (No2) (HMR_3454No2)
   6.62933e-06 prot_P40939 [peroxisome] + pmet_HMR_3454 [mitochondria] → 3-oxo-(6Z,9Z,12Z)-octadecatrienoyl-CoA [mitochondria] + H+ [mitochondria] + NADH [mitochondria]

6402. (No3) (HMR_3454No3)
   1.52877e-07 prot_Q16836 [peroxisome] + pmet_HMR_3454 [mitochondria] → 3-oxo-(6Z,9Z,12Z)-octadecatrienoyl-CoA [mitochondria] + H+ [mitochondria] + NADH [mitochondria]

6403. (No1) (HMR_3455No1)
   6.62933e-06 prot_P40939 [peroxisome] + pmet_HMR_3455 [mitochondria] → 3-oxo-(6Z,9Z,12Z)-octadecatrienoyl-CoA [mitochondria] + CoA [mitochondria]

6404. (No2) (HMR_3455No2)
   0.000198413 prot_P55084 [peroxisome] + pmet_HMR_3455 [mitochondria] → 3-oxo-(6Z,9Z,12Z)-octadecatrienoyl-CoA [mitochondria] + CoA [mitochondria]

6405. (No3) (HMR_3455No3)
   0.000198413 prot_P42765 [peroxisome] + pmet_HMR_3455 [mitochondria] → 3-oxo-(6Z,9Z,12Z)-octadecatrienoyl-CoA [mitochondria] + CoA [mitochondria]

6406. (No1) (HMR_3456No1)
   6.82501e-06 prot_P49748 [peroxisome] + pmet_HMR_3456 [mitochondria] → (2E,4Z,7Z,10Z)-hexadecatetraenoyl-CoA [mitochondria] + H2O2 [mitochondria]

6407. (No2) (HMR_3456No2)
   0.000123457 prot_P28330 [peroxisome] + pmet_HMR_3456 [mitochondria] → (2E,4Z,7Z,10Z)-hexadecatetraenoyl-CoA [mitochondria] + H2O2 [mitochondria]

6408. (No3) (HMR_3456No3)
   1.44676e-05 prot_P11310 [peroxisome] + pmet_HMR_3456 [mitochondria] → (2E,4Z,7Z,10Z)-hexadecatetraenoyl-CoA [mitochondria] + H2O2 [mitochondria]

6409. (No4) (HMR_3456No4)
   2.86369e-08 prot_Q9H845 [peroxisome] + pmet_HMR_3456 [mitochondria] → (2E,4Z,7Z,10Z)-hexadecatetraenoyl-CoA [mitochondria] + H2O2 [mitochondria]

6410. (No1) (HMR_3457No1)
   2.92398e-05 prot_Q16698 [peroxisome] + pmet_HMR_3457 [mitochondria] → (3Z,7Z,10Z)-hexadecatrienoyl-CoA [mitochondria] + NADP+ [mitochondria]

6411. (No2) (HMR_3457No2)
   2.92398e-05 prot_Q9NUI1 [peroxisome] + pmet_HMR_3457 [mitochondria] → (3Z,7Z,10Z)-hexadecatrienoyl-CoA [mitochondria] + NADP+ [mitochondria]

6412. (No1) (HMR_3458No1)
   9.59674e-06 prot_P42126 [peroxisome] + pmet_HMR_3458 [mitochondria] → trans,cis,cis-2,7,10-hexadecatrienoyl-CoA [mitochondria]

6413. (No2) (HMR_3458No2)
   9.59674e-06 prot_O75521 [peroxisome] + pmet_HMR_3458 [mitochondria] → trans,cis,cis-2,7,10-hexadecatrienoyl-CoA [mitochondria]

6414. (No1) (HMR_0931No1)
   2.17865e-05 prot_Q9HB55 [peroxisome] + pmet_HMR_0931 [cytosol] → 7-HETE [cytosol] + H2O [cytosol] + NADP+ [cytosol]

6415. (No2) (HMR_0931No2)
   2.17865e-05 prot_P10635 [peroxisome] + pmet_HMR_0931 [cytosol] → 7-HETE [cytosol] + H2O [cytosol] + NADP+ [cytosol]

6416. (No3) (HMR_0931No3)
   2.17865e-05 prot_P20815 [peroxisome] + pmet_HMR_0931 [cytosol] → 7-HETE [cytosol] + H2O [cytosol] + NADP+ [cytosol]

6417. (No4) (HMR_0931No4)
   2.17865e-05 prot_P33260 [peroxisome] + pmet_HMR_0931 [cytosol] → 7-HETE [cytosol] + H2O [cytosol] + NADP+ [cytosol]

6418. (No5) (HMR_0931No5)
   1.17702e-05 prot_P05181 [peroxisome] + pmet_HMR_0931 [cytosol] → 7-HETE [cytosol] + H2O [cytosol] + NADP+ [cytosol]

6419. (No6) (HMR_0931No6)
   2.17865e-05 prot_P51589 [peroxisome] + pmet_HMR_0931 [cytosol] → 7-HETE [cytosol] + H2O [cytosol] + NADP+ [cytosol]

6420. (No7) (HMR_0931No7)
   3.53564e-06 prot_P11511 [peroxisome] + pmet_HMR_0931 [cytosol] → 7-HETE [cytosol] + H2O [cytosol] + NADP+ [cytosol]

6421. (No8) (HMR_0931No8)
   2.17865e-05 prot_Q16678 [peroxisome] + pmet_HMR_0931 [cytosol] → 7-HETE [cytosol] + H2O [cytosol] + NADP+ [cytosol]

6422. (No9) (HMR_0931No9)
   4.77563e-08 prot_P11712 [peroxisome] + pmet_HMR_0931 [cytosol] → 7-HETE [cytosol] + H2O [cytosol] + NADP+ [cytosol]

6423. (No10) (HMR_0931No10)
   2.17865e-05 prot_P10632 [peroxisome] + pmet_HMR_0931 [cytosol] → 7-HETE [cytosol] + H2O [cytosol] + NADP+ [cytosol]

6424. (No11) (HMR_0931No11)
   2.17865e-05 prot_P04798 [peroxisome] + pmet_HMR_0931 [cytosol] → 7-HETE [cytosol] + H2O [cytosol] + NADP+ [cytosol]

6425. (No12) (HMR_0931No12)
   2.17865e-05 prot_P05177 [peroxisome] + pmet_HMR_0931 [cytosol] → 7-HETE [cytosol] + H2O [cytosol] + NADP+ [cytosol]

6426. (No13) (HMR_0931No13)
   2.17865e-05 prot_P13584 [peroxisome] + pmet_HMR_0931 [cytosol] → 7-HETE [cytosol] + H2O [cytosol] + NADP+ [cytosol]

6427. (No14) (HMR_0931No14)
   2.17865e-05 prot_Q7Z449 [peroxisome] + pmet_HMR_0931 [cytosol] → 7-HETE [cytosol] + H2O [cytosol] + NADP+ [cytosol]

6428. (No15) (HMR_0931No15)
   1.17702e-05 prot_P08684 [peroxisome] + pmet_HMR_0931 [cytosol] → 7-HETE [cytosol] + H2O [cytosol] + NADP+ [cytosol]

6429. (No16) (HMR_0931No16)
   2.17865e-05 prot_P24462 [peroxisome] + pmet_HMR_0931 [cytosol] → 7-HETE [cytosol] + H2O [cytosol] + NADP+ [cytosol]

6430. (No17) (HMR_0931No17)
   1.17702e-05 prot_P33261 [peroxisome] + pmet_HMR_0931 [cytosol] → 7-HETE [cytosol] + H2O [cytosol] + NADP+ [cytosol]

6431. (No18) (HMR_0931No18)
   2.17865e-05 prot_Q96SQ9 [peroxisome] + pmet_HMR_0931 [cytosol] → 7-HETE [cytosol] + H2O [cytosol] + NADP+ [cytosol]

6432. (No19) (HMR_0931No19)
   1.17702e-05 prot_Q9HBI6 [peroxisome] + pmet_HMR_0931 [cytosol] → 7-HETE [cytosol] + H2O [cytosol] + NADP+ [cytosol]

6433. (No20) (HMR_0931No20)
   2.17865e-05 prot_Q86W10 [peroxisome] + pmet_HMR_0931 [cytosol] → 7-HETE [cytosol] + H2O [cytosol] + NADP+ [cytosol]

6434. (No21) (HMR_0931No21)
   2.17865e-05 prot_Q9HCS2 [peroxisome] + pmet_HMR_0931 [cytosol] → 7-HETE [cytosol] + H2O [cytosol] + NADP+ [cytosol]

6435. (No22) (HMR_0931No22)
   2.17865e-05 prot_Q8N118 [peroxisome] + pmet_HMR_0931 [cytosol] → 7-HETE [cytosol] + H2O [cytosol] + NADP+ [cytosol]

6436. (No23) (HMR_0931No23)
   2.17865e-05 prot_P98187 [peroxisome] + pmet_HMR_0931 [cytosol] → 7-HETE [cytosol] + H2O [cytosol] + NADP+ [cytosol]

6437. (No24) (HMR_0931No24)
   1.17702e-05 prot_P20813 [peroxisome] + pmet_HMR_0931 [cytosol] → 7-HETE [cytosol] + H2O [cytosol] + NADP+ [cytosol]

6438. (No25) (HMR_0931No25)
   2.17865e-05 prot_P24903 [peroxisome] + pmet_HMR_0931 [cytosol] → 7-HETE [cytosol] + H2O [cytosol] + NADP+ [cytosol]

6439. (No26) (HMR_0931No26)
   2.17865e-05 prot_Q16696 [peroxisome] + pmet_HMR_0931 [cytosol] → 7-HETE [cytosol] + H2O [cytosol] + NADP+ [cytosol]

6440. (No27) (HMR_0931No27)
   2.17865e-05 prot_P20853 [peroxisome] + pmet_HMR_0931 [cytosol] → 7-HETE [cytosol] + H2O [cytosol] + NADP+ [cytosol]

6441. (No28) (HMR_0931No28)
   1.17702e-05 prot_P11509 [peroxisome] + pmet_HMR_0931 [cytosol] → 7-HETE [cytosol] + H2O [cytosol] + NADP+ [cytosol]

6442. (No1) (HMR_0932No1)
   2.17865e-05 prot_Q9HB55 [peroxisome] + pmet_HMR_0932 [cytosol] → 8-HETE [cytosol] + H2O [cytosol] + NADP+ [cytosol]

6443. (No2) (HMR_0932No2)
   2.17865e-05 prot_P10635 [peroxisome] + pmet_HMR_0932 [cytosol] → 8-HETE [cytosol] + H2O [cytosol] + NADP+ [cytosol]

6444. (No3) (HMR_0932No3)
   2.17865e-05 prot_P20815 [peroxisome] + pmet_HMR_0932 [cytosol] → 8-HETE [cytosol] + H2O [cytosol] + NADP+ [cytosol]

6445. (No4) (HMR_0932No4)
   2.17865e-05 prot_P33260 [peroxisome] + pmet_HMR_0932 [cytosol] → 8-HETE [cytosol] + H2O [cytosol] + NADP+ [cytosol]

6446. (No5) (HMR_0932No5)
   1.17702e-05 prot_P05181 [peroxisome] + pmet_HMR_0932 [cytosol] → 8-HETE [cytosol] + H2O [cytosol] + NADP+ [cytosol]

6447. (No6) (HMR_0932No6)
   2.17865e-05 prot_P51589 [peroxisome] + pmet_HMR_0932 [cytosol] → 8-HETE [cytosol] + H2O [cytosol] + NADP+ [cytosol]

6448. (No7) (HMR_0932No7)
   3.53564e-06 prot_P11511 [peroxisome] + pmet_HMR_0932 [cytosol] → 8-HETE [cytosol] + H2O [cytosol] + NADP+ [cytosol]

6449. (No8) (HMR_0932No8)
   2.17865e-05 prot_Q16678 [peroxisome] + pmet_HMR_0932 [cytosol] → 8-HETE [cytosol] + H2O [cytosol] + NADP+ [cytosol]

6450. (No9) (HMR_0932No9)
   4.77563e-08 prot_P11712 [peroxisome] + pmet_HMR_0932 [cytosol] → 8-HETE [cytosol] + H2O [cytosol] + NADP+ [cytosol]

6451. (No10) (HMR_0932No10)
   2.17865e-05 prot_P10632 [peroxisome] + pmet_HMR_0932 [cytosol] → 8-HETE [cytosol] + H2O [cytosol] + NADP+ [cytosol]

6452. (No11) (HMR_0932No11)
   2.17865e-05 prot_P04798 [peroxisome] + pmet_HMR_0932 [cytosol] → 8-HETE [cytosol] + H2O [cytosol] + NADP+ [cytosol]

6453. (No12) (HMR_0932No12)
   2.17865e-05 prot_P05177 [peroxisome] + pmet_HMR_0932 [cytosol] → 8-HETE [cytosol] + H2O [cytosol] + NADP+ [cytosol]

6454. (No13) (HMR_0932No13)
   2.17865e-05 prot_P13584 [peroxisome] + pmet_HMR_0932 [cytosol] → 8-HETE [cytosol] + H2O [cytosol] + NADP+ [cytosol]

6455. (No14) (HMR_0932No14)
   2.17865e-05 prot_Q7Z449 [peroxisome] + pmet_HMR_0932 [cytosol] → 8-HETE [cytosol] + H2O [cytosol] + NADP+ [cytosol]

6456. (No15) (HMR_0932No15)
   1.17702e-05 prot_P08684 [peroxisome] + pmet_HMR_0932 [cytosol] → 8-HETE [cytosol] + H2O [cytosol] + NADP+ [cytosol]

6457. (No16) (HMR_0932No16)
   2.17865e-05 prot_P24462 [peroxisome] + pmet_HMR_0932 [cytosol] → 8-HETE [cytosol] + H2O [cytosol] + NADP+ [cytosol]

6458. (No17) (HMR_0932No17)
   1.17702e-05 prot_P33261 [peroxisome] + pmet_HMR_0932 [cytosol] → 8-HETE [cytosol] + H2O [cytosol] + NADP+ [cytosol]

6459. (No18) (HMR_0932No18)
   2.17865e-05 prot_Q96SQ9 [peroxisome] + pmet_HMR_0932 [cytosol] → 8-HETE [cytosol] + H2O [cytosol] + NADP+ [cytosol]

6460. (No19) (HMR_0932No19)
   1.17702e-05 prot_Q9HBI6 [peroxisome] + pmet_HMR_0932 [cytosol] → 8-HETE [cytosol] + H2O [cytosol] + NADP+ [cytosol]

6461. (No20) (HMR_0932No20)
   2.17865e-05 prot_Q86W10 [peroxisome] + pmet_HMR_0932 [cytosol] → 8-HETE [cytosol] + H2O [cytosol] + NADP+ [cytosol]

6462. (No21) (HMR_0932No21)
   2.17865e-05 prot_Q9HCS2 [peroxisome] + pmet_HMR_0932 [cytosol] → 8-HETE [cytosol] + H2O [cytosol] + NADP+ [cytosol]

6463. (No22) (HMR_0932No22)
   2.17865e-05 prot_Q8N118 [peroxisome] + pmet_HMR_0932 [cytosol] → 8-HETE [cytosol] + H2O [cytosol] + NADP+ [cytosol]

6464. (No23) (HMR_0932No23)
   2.17865e-05 prot_P98187 [peroxisome] + pmet_HMR_0932 [cytosol] → 8-HETE [cytosol] + H2O [cytosol] + NADP+ [cytosol]

6465. (No24) (HMR_0932No24)
   1.17702e-05 prot_P20813 [peroxisome] + pmet_HMR_0932 [cytosol] → 8-HETE [cytosol] + H2O [cytosol] + NADP+ [cytosol]

6466. (No25) (HMR_0932No25)
   2.17865e-05 prot_P24903 [peroxisome] + pmet_HMR_0932 [cytosol] → 8-HETE [cytosol] + H2O [cytosol] + NADP+ [cytosol]

6467. (No26) (HMR_0932No26)
   2.17865e-05 prot_Q16696 [peroxisome] + pmet_HMR_0932 [cytosol] → 8-HETE [cytosol] + H2O [cytosol] + NADP+ [cytosol]

6468. (No27) (HMR_0932No27)
   2.17865e-05 prot_P20853 [peroxisome] + pmet_HMR_0932 [cytosol] → 8-HETE [cytosol] + H2O [cytosol] + NADP+ [cytosol]

6469. (No28) (HMR_0932No28)
   1.17702e-05 prot_P11509 [peroxisome] + pmet_HMR_0932 [cytosol] → 8-HETE [cytosol] + H2O [cytosol] + NADP+ [cytosol]

6470. (No1) (HMR_0933No1)
   2.17865e-05 prot_Q9HB55 [peroxisome] + pmet_HMR_0933 [cytosol] → 9-HETE [cytosol] + H2O [cytosol] + NADP+ [cytosol]

6471. (No2) (HMR_0933No2)
   2.17865e-05 prot_P10635 [peroxisome] + pmet_HMR_0933 [cytosol] → 9-HETE [cytosol] + H2O [cytosol] + NADP+ [cytosol]

6472. (No3) (HMR_0933No3)
   2.17865e-05 prot_P20815 [peroxisome] + pmet_HMR_0933 [cytosol] → 9-HETE [cytosol] + H2O [cytosol] + NADP+ [cytosol]

6473. (No4) (HMR_0933No4)
   2.17865e-05 prot_P33260 [peroxisome] + pmet_HMR_0933 [cytosol] → 9-HETE [cytosol] + H2O [cytosol] + NADP+ [cytosol]

6474. (No5) (HMR_0933No5)
   1.17702e-05 prot_P05181 [peroxisome] + pmet_HMR_0933 [cytosol] → 9-HETE [cytosol] + H2O [cytosol] + NADP+ [cytosol]

6475. (No6) (HMR_0933No6)
   2.17865e-05 prot_P51589 [peroxisome] + pmet_HMR_0933 [cytosol] → 9-HETE [cytosol] + H2O [cytosol] + NADP+ [cytosol]

6476. (No7) (HMR_0933No7)
   3.53564e-06 prot_P11511 [peroxisome] + pmet_HMR_0933 [cytosol] → 9-HETE [cytosol] + H2O [cytosol] + NADP+ [cytosol]

6477. (No8) (HMR_0933No8)
   2.17865e-05 prot_Q16678 [peroxisome] + pmet_HMR_0933 [cytosol] → 9-HETE [cytosol] + H2O [cytosol] + NADP+ [cytosol]

6478. (No9) (HMR_0933No9)
   4.77563e-08 prot_P11712 [peroxisome] + pmet_HMR_0933 [cytosol] → 9-HETE [cytosol] + H2O [cytosol] + NADP+ [cytosol]

6479. (No10) (HMR_0933No10)
   2.17865e-05 prot_P10632 [peroxisome] + pmet_HMR_0933 [cytosol] → 9-HETE [cytosol] + H2O [cytosol] + NADP+ [cytosol]

6480. (No11) (HMR_0933No11)
   2.17865e-05 prot_P04798 [peroxisome] + pmet_HMR_0933 [cytosol] → 9-HETE [cytosol] + H2O [cytosol] + NADP+ [cytosol]

6481. (No12) (HMR_0933No12)
   2.17865e-05 prot_P05177 [peroxisome] + pmet_HMR_0933 [cytosol] → 9-HETE [cytosol] + H2O [cytosol] + NADP+ [cytosol]

6482. (No13) (HMR_0933No13)
   2.17865e-05 prot_P13584 [peroxisome] + pmet_HMR_0933 [cytosol] → 9-HETE [cytosol] + H2O [cytosol] + NADP+ [cytosol]

6483. (No14) (HMR_0933No14)
   2.17865e-05 prot_Q7Z449 [peroxisome] + pmet_HMR_0933 [cytosol] → 9-HETE [cytosol] + H2O [cytosol] + NADP+ [cytosol]

6484. (No15) (HMR_0933No15)
   1.17702e-05 prot_P08684 [peroxisome] + pmet_HMR_0933 [cytosol] → 9-HETE [cytosol] + H2O [cytosol] + NADP+ [cytosol]

6485. (No16) (HMR_0933No16)
   2.17865e-05 prot_P24462 [peroxisome] + pmet_HMR_0933 [cytosol] → 9-HETE [cytosol] + H2O [cytosol] + NADP+ [cytosol]

6486. (No17) (HMR_0933No17)
   1.17702e-05 prot_P33261 [peroxisome] + pmet_HMR_0933 [cytosol] → 9-HETE [cytosol] + H2O [cytosol] + NADP+ [cytosol]

6487. (No18) (HMR_0933No18)
   2.17865e-05 prot_Q96SQ9 [peroxisome] + pmet_HMR_0933 [cytosol] → 9-HETE [cytosol] + H2O [cytosol] + NADP+ [cytosol]

6488. (No19) (HMR_0933No19)
   1.17702e-05 prot_Q9HBI6 [peroxisome] + pmet_HMR_0933 [cytosol] → 9-HETE [cytosol] + H2O [cytosol] + NADP+ [cytosol]

6489. (No20) (HMR_0933No20)
   2.17865e-05 prot_Q86W10 [peroxisome] + pmet_HMR_0933 [cytosol] → 9-HETE [cytosol] + H2O [cytosol] + NADP+ [cytosol]

6490. (No21) (HMR_0933No21)
   2.17865e-05 prot_Q9HCS2 [peroxisome] + pmet_HMR_0933 [cytosol] → 9-HETE [cytosol] + H2O [cytosol] + NADP+ [cytosol]

6491. (No22) (HMR_0933No22)
   2.17865e-05 prot_Q8N118 [peroxisome] + pmet_HMR_0933 [cytosol] → 9-HETE [cytosol] + H2O [cytosol] + NADP+ [cytosol]

6492. (No23) (HMR_0933No23)
   2.17865e-05 prot_P98187 [peroxisome] + pmet_HMR_0933 [cytosol] → 9-HETE [cytosol] + H2O [cytosol] + NADP+ [cytosol]

6493. (No24) (HMR_0933No24)
   1.17702e-05 prot_P20813 [peroxisome] + pmet_HMR_0933 [cytosol] → 9-HETE [cytosol] + H2O [cytosol] + NADP+ [cytosol]

6494. (No25) (HMR_0933No25)
   2.17865e-05 prot_P24903 [peroxisome] + pmet_HMR_0933 [cytosol] → 9-HETE [cytosol] + H2O [cytosol] + NADP+ [cytosol]

6495. (No26) (HMR_0933No26)
   2.17865e-05 prot_Q16696 [peroxisome] + pmet_HMR_0933 [cytosol] → 9-HETE [cytosol] + H2O [cytosol] + NADP+ [cytosol]

6496. (No27) (HMR_0933No27)
   2.17865e-05 prot_P20853 [peroxisome] + pmet_HMR_0933 [cytosol] → 9-HETE [cytosol] + H2O [cytosol] + NADP+ [cytosol]

6497. (No28) (HMR_0933No28)
   1.17702e-05 prot_P11509 [peroxisome] + pmet_HMR_0933 [cytosol] → 9-HETE [cytosol] + H2O [cytosol] + NADP+ [cytosol]

6498. (No1) (HMR_0934No1)
   2.17865e-05 prot_Q9HB55 [peroxisome] + pmet_HMR_0934 [cytosol] → 10-HETE [cytosol] + H2O [cytosol] + NADP+ [cytosol]

6499. (No2) (HMR_0934No2)
   2.17865e-05 prot_P10635 [peroxisome] + pmet_HMR_0934 [cytosol] → 10-HETE [cytosol] + H2O [cytosol] + NADP+ [cytosol]

6500. (No3) (HMR_0934No3)
   2.17865e-05 prot_P20815 [peroxisome] + pmet_HMR_0934 [cytosol] → 10-HETE [cytosol] + H2O [cytosol] + NADP+ [cytosol]

6501. (No4) (HMR_0934No4)
   2.17865e-05 prot_P33260 [peroxisome] + pmet_HMR_0934 [cytosol] → 10-HETE [cytosol] + H2O [cytosol] + NADP+ [cytosol]

6502. (No5) (HMR_0934No5)
   1.17702e-05 prot_P05181 [peroxisome] + pmet_HMR_0934 [cytosol] → 10-HETE [cytosol] + H2O [cytosol] + NADP+ [cytosol]

6503. (No6) (HMR_0934No6)
   2.17865e-05 prot_P51589 [peroxisome] + pmet_HMR_0934 [cytosol] → 10-HETE [cytosol] + H2O [cytosol] + NADP+ [cytosol]

6504. (No7) (HMR_0934No7)
   3.53564e-06 prot_P11511 [peroxisome] + pmet_HMR_0934 [cytosol] → 10-HETE [cytosol] + H2O [cytosol] + NADP+ [cytosol]

6505. (No8) (HMR_0934No8)
   2.17865e-05 prot_Q16678 [peroxisome] + pmet_HMR_0934 [cytosol] → 10-HETE [cytosol] + H2O [cytosol] + NADP+ [cytosol]

6506. (No9) (HMR_0934No9)
   4.77563e-08 prot_P11712 [peroxisome] + pmet_HMR_0934 [cytosol] → 10-HETE [cytosol] + H2O [cytosol] + NADP+ [cytosol]

6507. (No10) (HMR_0934No10)
   2.17865e-05 prot_P10632 [peroxisome] + pmet_HMR_0934 [cytosol] → 10-HETE [cytosol] + H2O [cytosol] + NADP+ [cytosol]

6508. (No11) (HMR_0934No11)
   2.17865e-05 prot_P04798 [peroxisome] + pmet_HMR_0934 [cytosol] → 10-HETE [cytosol] + H2O [cytosol] + NADP+ [cytosol]

6509. (No12) (HMR_0934No12)
   2.17865e-05 prot_P05177 [peroxisome] + pmet_HMR_0934 [cytosol] → 10-HETE [cytosol] + H2O [cytosol] + NADP+ [cytosol]

6510. (No13) (HMR_0934No13)
   2.17865e-05 prot_P13584 [peroxisome] + pmet_HMR_0934 [cytosol] → 10-HETE [cytosol] + H2O [cytosol] + NADP+ [cytosol]

6511. (No14) (HMR_0934No14)
   2.17865e-05 prot_Q7Z449 [peroxisome] + pmet_HMR_0934 [cytosol] → 10-HETE [cytosol] + H2O [cytosol] + NADP+ [cytosol]

6512. (No15) (HMR_0934No15)
   1.17702e-05 prot_P08684 [peroxisome] + pmet_HMR_0934 [cytosol] → 10-HETE [cytosol] + H2O [cytosol] + NADP+ [cytosol]

6513. (No16) (HMR_0934No16)
   2.17865e-05 prot_P24462 [peroxisome] + pmet_HMR_0934 [cytosol] → 10-HETE [cytosol] + H2O [cytosol] + NADP+ [cytosol]

6514. (No17) (HMR_0934No17)
   1.17702e-05 prot_P33261 [peroxisome] + pmet_HMR_0934 [cytosol] → 10-HETE [cytosol] + H2O [cytosol] + NADP+ [cytosol]

6515. (No18) (HMR_0934No18)
   2.17865e-05 prot_Q96SQ9 [peroxisome] + pmet_HMR_0934 [cytosol] → 10-HETE [cytosol] + H2O [cytosol] + NADP+ [cytosol]

6516. (No19) (HMR_0934No19)
   1.17702e-05 prot_Q9HBI6 [peroxisome] + pmet_HMR_0934 [cytosol] → 10-HETE [cytosol] + H2O [cytosol] + NADP+ [cytosol]

6517. (No20) (HMR_0934No20)
   2.17865e-05 prot_Q86W10 [peroxisome] + pmet_HMR_0934 [cytosol] → 10-HETE [cytosol] + H2O [cytosol] + NADP+ [cytosol]

6518. (No21) (HMR_0934No21)
   2.17865e-05 prot_Q9HCS2 [peroxisome] + pmet_HMR_0934 [cytosol] → 10-HETE [cytosol] + H2O [cytosol] + NADP+ [cytosol]

6519. (No22) (HMR_0934No22)
   2.17865e-05 prot_Q8N118 [peroxisome] + pmet_HMR_0934 [cytosol] → 10-HETE [cytosol] + H2O [cytosol] + NADP+ [cytosol]

6520. (No23) (HMR_0934No23)
   2.17865e-05 prot_P98187 [peroxisome] + pmet_HMR_0934 [cytosol] → 10-HETE [cytosol] + H2O [cytosol] + NADP+ [cytosol]

6521. (No24) (HMR_0934No24)
   1.17702e-05 prot_P20813 [peroxisome] + pmet_HMR_0934 [cytosol] → 10-HETE [cytosol] + H2O [cytosol] + NADP+ [cytosol]

6522. (No25) (HMR_0934No25)
   2.17865e-05 prot_P24903 [peroxisome] + pmet_HMR_0934 [cytosol] → 10-HETE [cytosol] + H2O [cytosol] + NADP+ [cytosol]

6523. (No26) (HMR_0934No26)
   2.17865e-05 prot_Q16696 [peroxisome] + pmet_HMR_0934 [cytosol] → 10-HETE [cytosol] + H2O [cytosol] + NADP+ [cytosol]

6524. (No27) (HMR_0934No27)
   2.17865e-05 prot_P20853 [peroxisome] + pmet_HMR_0934 [cytosol] → 10-HETE [cytosol] + H2O [cytosol] + NADP+ [cytosol]

6525. (No28) (HMR_0934No28)
   1.17702e-05 prot_P11509 [peroxisome] + pmet_HMR_0934 [cytosol] → 10-HETE [cytosol] + H2O [cytosol] + NADP+ [cytosol]

6526. (No1) (HMR_0935No1)
   2.17865e-05 prot_Q9HB55 [peroxisome] + pmet_HMR_0935 [cytosol] → 11-HETE [cytosol] + H2O [cytosol] + NADP+ [cytosol]

6527. (No2) (HMR_0935No2)
   2.17865e-05 prot_P10635 [peroxisome] + pmet_HMR_0935 [cytosol] → 11-HETE [cytosol] + H2O [cytosol] + NADP+ [cytosol]

6528. (No3) (HMR_0935No3)
   2.17865e-05 prot_P20815 [peroxisome] + pmet_HMR_0935 [cytosol] → 11-HETE [cytosol] + H2O [cytosol] + NADP+ [cytosol]

6529. (No4) (HMR_0935No4)
   2.17865e-05 prot_P33260 [peroxisome] + pmet_HMR_0935 [cytosol] → 11-HETE [cytosol] + H2O [cytosol] + NADP+ [cytosol]

6530. (No5) (HMR_0935No5)
   1.17702e-05 prot_P05181 [peroxisome] + pmet_HMR_0935 [cytosol] → 11-HETE [cytosol] + H2O [cytosol] + NADP+ [cytosol]

6531. (No6) (HMR_0935No6)
   2.17865e-05 prot_P51589 [peroxisome] + pmet_HMR_0935 [cytosol] → 11-HETE [cytosol] + H2O [cytosol] + NADP+ [cytosol]

6532. (No7) (HMR_0935No7)
   3.53564e-06 prot_P11511 [peroxisome] + pmet_HMR_0935 [cytosol] → 11-HETE [cytosol] + H2O [cytosol] + NADP+ [cytosol]

6533. (No8) (HMR_0935No8)
   2.17865e-05 prot_Q16678 [peroxisome] + pmet_HMR_0935 [cytosol] → 11-HETE [cytosol] + H2O [cytosol] + NADP+ [cytosol]

6534. (No9) (HMR_0935No9)
   4.77563e-08 prot_P11712 [peroxisome] + pmet_HMR_0935 [cytosol] → 11-HETE [cytosol] + H2O [cytosol] + NADP+ [cytosol]

6535. (No10) (HMR_0935No10)
   2.17865e-05 prot_P10632 [peroxisome] + pmet_HMR_0935 [cytosol] → 11-HETE [cytosol] + H2O [cytosol] + NADP+ [cytosol]

6536. (No11) (HMR_0935No11)
   2.17865e-05 prot_P04798 [peroxisome] + pmet_HMR_0935 [cytosol] → 11-HETE [cytosol] + H2O [cytosol] + NADP+ [cytosol]